A KEGG organism pathway
Organism: Stenotrophomonas sp. Pemsol (Prokaryotes > Bacteria > other Gammaproteobacteria > Stenotrophomonas)
Genes are placed on KEGG's reference pathway by orthology. The organism may not use every step.
Only part of this genome's gene assignments is listed here.

Reactions
  5-Aminopentanoate <=> 5-Oxopentanoate. 5-Aminopentanoate + 2-Oxoglutarate <=> 5-Oxopentanoate + L-Glutamate (R02274, EC 2.6.1.48). Catalysed by 4-aminobutyrate aminotransferase / (S)-3-amino-2-methylpropionate transaminase / 5-aminovalerate transaminase: PEM_04400.
  5-Oxopentanoate <=> Glutarate. 5-Oxopentanoate + NAD+ + H2O <=> Glutarate + NADH + H+ (R02401, EC 1.2.1.20). Catalysed by succinate-semialdehyde dehydrogenase / glutarate-semialdehyde dehydrogenase: PEM_05240.
  Glutaryl-CoA => Crotonoyl-CoA. Glutaryl-CoA + Electron-transferring flavoprotein <=> Crotonoyl-CoA + Reduced electron-transferring flavoprotein + CO2 (R02488, EC 1.3.8.6). Catalysed by glutaryl-CoA dehydrogenase: PEM_19315.
  Crotonoyl-CoA => (S)-3-Hydroxybutanoyl-CoA. (S)-3-Hydroxybutanoyl-CoA <=> Crotonoyl-CoA + H2O (R03026, EC 4.2.1.17). Catalysed by 3-hydroxyacyl-CoA dehydrogenase / enoyl-CoA hydratase / 3-hydroxybutyryl-CoA epimerase: PEM_12340.
  (S)-3-Hydroxybutanoyl-CoA <=> Acetoacetyl-CoA. (S)-3-Hydroxybutanoyl-CoA + NAD+ <=> Acetoacetyl-CoA + NADH + H+ (R01975, EC 1.1.1.35). Catalysed by 3-hydroxyacyl-CoA dehydrogenase / enoyl-CoA hydratase / 3-hydroxybutyryl-CoA epimerase: PEM_12340.
  L-Lysine <=> D-Lysine (R00460, EC 5.1.1.10). Catalysed by amino-acid racemase: PEM_16345.
  L-2-Aminoadipate 6-semialdehyde <=> L-2-Aminoadipate (R13037). Catalysed by L-aminoadipate-semialdehyde dehydrogenase: PEM_07120.
  2-Oxoadipate => (R)-2-Hydroxyglutarate. 2-Oxoadipate + Oxygen <=> (R)-2-Hydroxyglutarate + CO2 (R13011, EC 1.13.11.93). Catalysed by 2-oxoadipate dioxygenase/decarboxylase: PEM_00280.
  [Dihydrolipoyllysine-residue succinyltransferase] S-glutaryldihydrolipoyllysine => Glutaryl-CoA. Glutaryl-CoA + Enzyme N6-(dihydrolipoyl)lysine <=> CoA + [Dihydrolipoyllysine-residue succinyltransferase] S-glutaryldihydrolipoyllysine (R02571, EC 2.3.1.61). Catalysed by 2-oxoglutarate dehydrogenase E2 component (dihydrolipoamide succinyltransferase): sucB (PEM_11180).
  Enzyme N6-(dihydrolipoyl)lysine => Enzyme N6-(lipoyl)lysine. Enzyme N6-(dihydrolipoyl)lysine + NAD+ <=> Enzyme N6-(lipoyl)lysine + NADH + H+ (R07618, EC 1.8.1.4). Catalysed by dihydrolipoyl dehydrogenase: lpdA (PEM_11185), lpdA (PEM_15165).

This pathway is Lysine degradation - Stenotrophomonas sp. Pemsol.
KEGG pathway steo00310
Class: Metabolism > Amino acid metabolism
